Microbial metabolism in diverse environments - Thiomicrorhabdus sediminis
KEGG pathway thig01120
Organism: Thiomicrorhabdus sediminis (Prokaryotes > Bacteria > other Gammaproteobacteria > Thiomicrorhabdus)
Genes are placed on KEGG's reference pathway by orthology. The organism may not use every step.
Class: Pathway map

[Ectoine biosynthesis, aspartate => ectoine (module M00033, complete in this genome)]
Step 1: L-Aspartate <=> 4-Phospho-L-aspartate. ATP + L-Aspartate <=> ADP + 4-Phospho-L-aspartate (R00480, EC 2.7.2.4). Catalysed by aspartate kinase: FE785_01755, FE785_03270.
Step 2: 4-Phospho-L-aspartate <=> L-Aspartate 4-semialdehyde. L-Aspartate 4-semialdehyde + Orthophosphate + NADP+ <=> 4-Phospho-L-aspartate + NADPH + H+ (R02291, EC 1.2.1.11). Catalysed by aspartate-semialdehyde dehydrogenase: FE785_03375.
Step 3: L-Aspartate 4-semialdehyde <=> L-2,4-Diaminobutanoate. L-Glutamate + L-Aspartate 4-semialdehyde <=> 2-Oxoglutarate + L-2,4-Diaminobutanoate (R06977, EC 2.6.1.76). Catalysed by diaminobutyrate-2-oxoglutarate transaminase: ectB (FE785_01765), ectB (FE785_04505).
Step 4: L-2,4-Diaminobutanoate <=> N(gamma)-Acetyldiaminobutyrate. L-2,4-Diaminobutanoate + Acetyl-CoA <=> N(gamma)-Acetyldiaminobutyrate + CoA (R06978, EC 2.3.1.178). Catalysed by L-2,4-diaminobutyric acid acetyltransferase: ectA (FE785_01770).
Step 5: N(gamma)-Acetyldiaminobutyrate <=> Ectoine. N(gamma)-Acetyldiaminobutyrate <=> H2O + Ectoine (R06979, EC 4.2.1.108). Catalysed by L-ectoine synthase: FE785_01760.

[Reductive pentose phosphate cycle (Calvin cycle) (module M00165, partly present)]
Step 1: CO2 + D-Ribulose 1,5-bisphosphate <=> 3-Phospho-D-glycerate. D-Ribulose 1,5-bisphosphate + CO2 + H2O <=> 2 3-Phospho-D-glycerate (R00024, EC 4.1.1.39). Catalysed by ribulose-bisphosphate carboxylase large chain: FE785_01290, FE785_01850, FE785_04350; ribulose-bisphosphate carboxylase small chain: FE785_01295, FE785_01855.
Step 2: 3-Phospho-D-glycerate <=> 3-Phospho-D-glyceroyl phosphate. ATP + 3-Phospho-D-glycerate <=> ADP + 3-Phospho-D-glyceroyl phosphate (R01512, EC 2.7.2.3). Catalysed by phosphoglycerate kinase: FE785_01270.
Step 3: 3-Phospho-D-glyceroyl phosphate <=> D-Glyceraldehyde 3-phosphate. D-Glyceraldehyde 3-phosphate + Orthophosphate + NAD+ <=> 3-Phospho-D-glyceroyl phosphate + NADH + H+ (R01061, EC 1.2.1.12). Catalysed by glyceraldehyde 3-phosphate dehydrogenase (phosphorylating): gap (FE785_01265).
Step 4: D-Glyceraldehyde 3-phosphate <=> Glycerone phosphate (R01015, EC 5.3.1.1). Catalysed by triosephosphate isomerase (TIM): FE785_03450.
Step 5: D-Glyceraldehyde 3-phosphate + Glycerone phosphate <=> D-Fructose 1,6-bisphosphate. D-Fructose 1,6-bisphosphate <=> Glycerone phosphate + D-Glyceraldehyde 3-phosphate (R01068, EC 4.1.2.13). Catalysed by fructose-bisphosphate aldolase, class II: FE785_01280.
Step 6: D-Fructose 1,6-bisphosphate <=> D-Fructose 6-phosphate. D-Fructose 1,6-bisphosphate + H2O <=> D-Fructose 6-phosphate + Orthophosphate (R00762, EC 3.1.3.11). Catalysed by fructose-1,6-bisphosphatase I: FE785_07630.
Step 7: D-Fructose 6-phosphate + D-Glyceraldehyde 3-phosphate <=> D-Erythrose 4-phosphate + D-Xylulose 5-phosphate (R01067, EC 2.2.1.1). Catalysed by transketolase: tkt (FE785_01260).
Step 8: D-Erythrose 4-phosphate + Glycerone phosphate <=> Sedoheptulose 1,7-bisphosphate. Sedoheptulose 1,7-bisphosphate <=> Glycerone phosphate + D-Erythrose 4-phosphate (R01829, EC 4.1.2.13). Catalysed by fructose-bisphosphate aldolase, class II: FE785_01280.
Step 9: From the product of step 7: D-Erythrose 4-phosphate + D-Fructose 6-phosphate <=> Sedoheptulose 7-phosphate + D-Glyceraldehyde 3-phosphate. Reaction R08575. No gene is listed for this step.
Step 10: From the product of step 8: Sedoheptulose 1,7-bisphosphate <=> Sedoheptulose 7-phosphate. Reaction R01845. No gene is listed for this step.
Step 11: Sedoheptulose 7-phosphate + D-Glyceraldehyde 3-phosphate <=> D-Ribose 5-phosphate + D-Xylulose 5-phosphate (R01641, EC 2.2.1.1). Catalysed by transketolase: tkt.
Step 12: D-Ribose 5-phosphate <=> D-Ribulose 5-phosphate (R01056, EC 5.3.1.6). Catalysed by ribose 5-phosphate isomerase A: rpiA (FE785_03780).
Step 13: From the product of step 11: D-Xylulose 5-phosphate <=> D-Ribulose 5-phosphate. D-Ribulose 5-phosphate <=> D-Xylulose 5-phosphate (R01529, EC 5.1.3.1). Catalysed by ribulose-phosphate 3-epimerase: FE785_01375.
Step 14: D-Ribulose 5-phosphate <=> D-Ribulose 1,5-bisphosphate. Reaction R01523. No gene is listed for this step.

[Pentose phosphate pathway (Pentose phosphate cycle) (module M00004, partly present)]
Step 1: beta-D-Glucose 6-phosphate <=> D-Glucono-1,5-lactone 6-phosphate. Reaction R02736 or R10907. No gene is listed for this step.
Step 2: D-Glucono-1,5-lactone 6-phosphate <=> 6-Phospho-D-gluconate. D-Glucono-1,5-lactone 6-phosphate + H2O <=> 6-Phospho-D-gluconate (R02035, EC 3.1.1.31). Catalysed by 6-phosphogluconolactonase: pgl (FE785_10415).
Step 3: 6-Phospho-D-gluconate <=> D-Ribulose 5-phosphate. 6-Phospho-D-gluconate + NADP+ <=> D-Ribulose 5-phosphate + CO2 + NADPH + H+ (R01528, EC 1.1.1.44). Catalysed by 6-phosphogluconate dehydrogenase: gnd (FE785_10425). Alternatively: 6-Phospho-D-gluconate + NAD+ <=> D-Ribulose 5-phosphate + CO2 + NADH + H+ (R10221, EC 1.1.1.343). Catalysed by 6-phosphogluconate dehydrogenase: gnd.
Step 4: D-Ribulose 5-phosphate <=> D-Xylulose 5-phosphate. Reaction R01529 (FE785_01375), as in step 13 of module M00165.
Step 5: From the product of step 3: D-Ribulose 5-phosphate <=> D-Ribose 5-phosphate. Reaction R01056 (rpiA), as in step 12 of module M00165.
Step 6: D-Ribose 5-phosphate + D-Xylulose 5-phosphate <=> Sedoheptulose 7-phosphate + D-Glyceraldehyde 3-phosphate. Reaction R01641 (tkt), as in step 11 of module M00165.
Step 7: Sedoheptulose 7-phosphate + D-Glyceraldehyde 3-phosphate <=> D-Erythrose 4-phosphate + D-Fructose 6-phosphate. Reaction R08575. No gene is listed for this step.
Step 8: D-Erythrose 4-phosphate + D-Xylulose 5-phosphate <=> D-Fructose 6-phosphate + D-Glyceraldehyde 3-phosphate. Reaction R01067 (tkt), as in step 7 of module M00165.
Step 9: D-Fructose 6-phosphate <=> alpha-D-Glucose 6-phosphate. alpha-D-Glucose 6-phosphate <=> D-Fructose 6-phosphate (R13199, EC 5.3.1.9). Catalysed by glucose-6-phosphate isomerase: FE785_02510.
Step 10: alpha-D-Glucose 6-phosphate <=> beta-D-Glucose 6-phosphate (R02739, EC 5.1.3.15, 5.3.1.9). Catalysed by glucose-6-phosphate 1-epimerase: FE785_10485; glucose-6-phosphate isomerase: FE785_02510.

[Assimilatory nitrate reduction, nitrate => ammonia (module M00531, partly present)]
Step 1: Nitrate <=> Nitrite. Nitrite + Acceptor + H2O <=> Nitrate + Reduced acceptor (R00798, EC 1.7.99.-). Catalysed by assimilatory nitrate reductase catalytic subunit: FE785_06110.
Step 2: Nitrite <=> Ammonia. Ammonia + 3 NAD+ + 2 H2O <=> Nitrite + 3 NADH + 3 H+ (R00787, EC 1.7.1.15, 1.7.1.4). Catalysed by nitrite reductase (NADH) large subunit: nirB (FE785_06120); nitrite reductase (NADH) small subunit: nirD (FE785_06115); nitrite reductase [NAD(P)H] large subunit: FE785_06125. Alternatively: Ammonia + 3 NADP+ + 2 H2O <=> Nitrite + 3 NADPH + 3 H+ (R00789, EC 1.7.1.4). Catalysed by nitrite reductase [NAD(P)H] large subunit: FE785_06125.

[Further reactions]
- Acetyl-CoA <=> Malonyl-CoA. ATP + Acetyl-CoA + HCO3- <=> ADP + Orthophosphate + Malonyl-CoA (R00742, EC 6.4.1.2). Catalysed by acetyl-CoA carboxylase, biotin carboxylase subunit: accC (FE785_08920); acetyl-CoA carboxylase carboxyl transferase subunit alpha: FE785_05795; acetyl-CoA carboxylase carboxyl transferase subunit beta: FE785_03400; acetyl-CoA carboxylase biotin carboxyl carrier protein: FE785_08915.
- Succinate <=> Fumarate. Quinone + Succinate <=> Hydroquinone + Fumarate (R02164, EC 1.3.5.1). Catalysed by succinate dehydrogenase flavoprotein subunit: sdhA (FE785_06425); succinate dehydrogenase iron-sulfur subunit: FE785_06430; succinate dehydrogenase cytochrome b subunit: sdhC (FE785_06415); succinate dehydrogenase membrane anchor subunit: sdhD (FE785_06420).
- Fumarate <=> (S)-Malate. (S)-Malate <=> Fumarate + H2O (R01082, EC 4.2.1.2). Catalysed by fumarate hydratase, class II: FE785_04725.
- Pyruvate <=> Phosphoenolpyruvate. ATP + Pyruvate + H2O <=> AMP + Phosphoenolpyruvate + Orthophosphate (R00199, EC 2.7.9.2). Catalysed by pyruvate, water dikinase: ppsA (FE785_05270).
- Succinate <=> Succinyl-CoA. ATP + Succinate + CoA <=> ADP + Orthophosphate + Succinyl-CoA (R00405, EC 6.2.1.5). Catalysed by succinyl-CoA synthetase alpha subunit: sucD (FE785_04925); succinyl-CoA synthetase beta subunit: sucC (FE785_04920).
- 2-Oxoglutarate <=> Isocitrate. Isocitrate + NADP+ <=> 2-Oxoglutarate + CO2 + NADPH + H+ (R00267, EC 1.1.1.42). Catalysed by isocitrate dehydrogenase: FE785_06520.
- Isocitrate <=> cis-Aconitate. Isocitrate <=> cis-Aconitate + H2O (R01900, EC 4.2.1.3). Catalysed by aconitate hydratase 2 / 2-methylisocitrate dehydratase: acnB (FE785_06285).
- cis-Aconitate <=> Citrate. Citrate <=> cis-Aconitate + H2O (R01325, EC 4.2.1.3). Catalysed by aconitate hydratase 2 / 2-methylisocitrate dehydratase: acnB.
- Oxaloacetate + Acetyl-CoA <=> Citrate. Citrate + CoA <=> Acetyl-CoA + H2O + Oxaloacetate (R00351, EC 2.3.3.5). Catalysed by 2-methylcitrate synthase: FE785_01895.
- Isocitrate <=> Oxalosuccinate. Isocitrate + NADP+ <=> Oxalosuccinate + NADPH + H+ (R01899, EC 1.1.1.42). Catalysed by isocitrate dehydrogenase: FE785_06520.
- Oxalosuccinate <=> 2-Oxoglutarate. Oxalosuccinate <=> 2-Oxoglutarate + CO2 (R00268, EC 1.1.1.42). Catalysed by isocitrate dehydrogenase: FE785_06520.
- 2-Oxoglutarate <=> L-Glutamate. L-Glutamate + NADP+ + H2O <=> 2-Oxoglutarate + Ammonia + NADPH + H+ (R00248, EC 1.4.1.13). Catalysed by glutamate synthase (NADPH) large chain: gltB (FE785_09990); glutamate synthase (NADPH) small chain: FE785_09995.
- 5-Oxopentanoate <=> Glutarate. 5-Oxopentanoate + NAD+ + H2O <=> Glutarate + NADH + H+ (R02401, EC 1.2.1.20). Catalysed by succinate-semialdehyde dehydrogenase / glutarate-semialdehyde dehydrogenase: FE785_04515, FE785_09655.
- Glycine <=> L-Serine. 5,10-Methylenetetrahydrofolate + Glycine + H2O <=> Tetrahydrofolate + L-Serine (R00945, EC 2.1.2.1). Catalysed by glycine hydroxymethyltransferase: FE785_07085.
- L-Serine <=> Hydroxypyruvate. L-Serine + Glyoxylate <=> Hydroxypyruvate + Glycine (R00588, EC 2.6.1.45). Catalysed by alanine-glyoxylate transaminase / serine-glyoxylate transaminase / serine-pyruvate transaminase: FE785_00355.
- D-Glycerate <=> 2-Phospho-D-glycerate. D-Glycerate + ATP <=> 2-Phospho-D-glycerate + ADP (R08572, EC 2.7.1.165). Catalysed by glycerate 2-kinase: FE785_01215.
- 2-Phospho-D-glycerate <=> Phosphoenolpyruvate. 2-Phospho-D-glycerate <=> Phosphoenolpyruvate + H2O (R00658, EC 4.2.1.11). Catalysed by enolase 1/2/3: FE785_05775.
- Acetate <=> Acetyl-CoA. ATP + Acetate + CoA <=> AMP + Diphosphate + Acetyl-CoA (R00235, EC 6.2.1.1). Catalysed by acetyl-CoA synthetase: acs (FE785_06380).
- 10-Formyltetrahydrofolate <=> 5,10-Methenyltetrahydrofolate. 5,10-Methenyltetrahydrofolate + H2O <=> 10-Formyltetrahydrofolate + H+ (R01655, EC 3.5.4.9). Catalysed by methylenetetrahydrofolate dehydrogenase (NADP+) / methenyltetrahydrofolate cyclohydrolase: folD (FE785_04205).
- 5,10-Methenyltetrahydrofolate <=> 5,10-Methylenetetrahydrofolate. 5,10-Methylenetetrahydrofolate + NADP+ <=> 5,10-Methenyltetrahydrofolate + NADPH (R01220, EC 1.5.1.5). Catalysed by methylenetetrahydrofolate dehydrogenase (NADP+) / methenyltetrahydrofolate cyclohydrolase: folD.
- 5,10-Methylenetetrahydrofolate <=> 5-Methyltetrahydrofolate. 5-Methyltetrahydrofolate + NAD+ <=> 5,10-Methylenetetrahydrofolate + NADH + H+ (R07168, EC 1.5.1.54). Catalysed by methylenetetrahydrofolate reductase (NADH): metF (FE785_09425).
- 5-Carboxymethyl-2-hydroxymuconate <=> 5-Carboxy-2-oxohept-3-enedioate (R04379, EC 5.3.3.10). Catalysed by 5-carboxymethyl-2-hydroxymuconate isomerase: FE785_10735.
- D-Fructose 6-phosphate <=> D-Fructose 1,6-bisphosphate. ATP + D-Fructose 6-phosphate <=> ADP + D-Fructose 1,6-bisphosphate (R00756, EC 2.7.1.11). Catalysed by ATP-dependent phosphofructokinase / diphosphate-dependent phosphofructokinase: FE785_03730.
- Sulfite <=> Hydrogen sulfide. Hydrogen sulfide + 3 NADP+ + 3 H2O <=> Sulfite + 3 NADPH + 3 H+ (R00858, EC 1.8.1.2). Catalysed by sulfite reductase (NADPH) flavoprotein alpha-component: FE785_09695.
- Thiosulfate <=> Sulfate. Thiosulfate + 5 H2O + 8 Ferricytochrome c <=> 2 Sulfate + 8 Ferrocytochrome c + 10 H+ (R10151). Catalysed by L-cysteine S-thiosulfotransferase: soxA (FE785_08145); L-cysteine S-thiosulfotransferase: soxX (FE785_08130); S-sulfosulfanyl-L-cysteine sulfohydrolase: FE785_07125; sulfane dehydrogenase subunit SoxC: soxC (FE785_00695); sulfur-oxidizing protein SoxY: soxY (FE785_08135), soxY (FE785_10050); sulfur-oxidizing protein SoxZ: soxZ (FE785_08140), soxZ (FE785_10045); S-disulfanyl-L-cysteine oxidoreductase SoxD: FE785_00700.
- (Z)-But-2-ene-1,2,3-tricarboxylate <=> (2S,3R)-3-Hydroxybutane-1,2,3-tricarboxylate. (2S,3R)-3-Hydroxybutane-1,2,3-tricarboxylate <=> (Z)-But-2-ene-1,2,3-tricarboxylate + H2O (R04425, EC 4.2.1.99). Catalysed by aconitate hydratase 2 / 2-methylisocitrate dehydratase: acnB.
- (S)-Malate <=> Oxaloacetate. (S)-Malate + Quinone <=> Oxaloacetate + Hydroquinone (R00361, EC 1.1.5.4). Catalysed by malate dehydrogenase (quinone): FE785_09615.
- Glycolate <=> Glyoxylate. Glycolate + Oxygen <=> Glyoxylate + Hydrogen peroxide (R00475, EC 1.1.3.15). Catalysed by glycolate dehydrogenase FAD-linked subunit: FE785_00350; glycolate dehydrogenase FAD-binding subunit: FE785_00345; glycolate dehydrogenase iron-sulfur subunit: glcF (FE785_00340).
- Glycolate <=> Glyoxylate. Glycolate + Acceptor <=> Glyoxylate + Reduced acceptor (R00476, EC 1.1.99.14). Catalysed by glycolate dehydrogenase FAD-linked subunit: FE785_00350; glycolate dehydrogenase FAD-binding subunit: FE785_00345; glycolate dehydrogenase iron-sulfur subunit: glcF.
- Pyruvate <=> Phosphoenolpyruvate. ATP + Pyruvate <=> ADP + Phosphoenolpyruvate (R00200, EC 2.7.1.40). Catalysed by pyruvate kinase: pyk (FE785_01275).
- Pyruvate <=> Acetyl-CoA. Pyruvate + CoA + NAD+ <=> Acetyl-CoA + CO2 + NADH + H+ (R00209, EC 1.2.1.104). Catalysed by pyruvate dehydrogenase E1 component: aceE (FE785_04990); dihydrolipoyl dehydrogenase: lpdA (FE785_05000); pyruvate dehydrogenase E2 component (dihydrolipoyllysine-residue acetyltransferase): aceF (FE785_04995).
- Succinate semialdehyde <=> Succinate. Succinate semialdehyde + NAD+ + H2O <=> Succinate + NADH + H+ (R00713, EC 1.2.1.16). Catalysed by succinate-semialdehyde dehydrogenase / glutarate-semialdehyde dehydrogenase: FE785_04515, FE785_09655.
- Succinate semialdehyde <=> Succinate. Succinate semialdehyde + NADP+ + H2O <=> Succinate + NADPH + H+ (R00714, EC 1.2.1.16, 1.2.1.79). Catalysed by succinate-semialdehyde dehydrogenase / glutarate-semialdehyde dehydrogenase: FE785_04515, FE785_09655.
- L-Glutamate <=> L-Glutamine. 2 L-Glutamate + NADP+ <=> L-Glutamine + 2-Oxoglutarate + NADPH + H+ (R00114, EC 1.4.1.13). Catalysed by glutamate synthase (NADPH) large chain: gltB; glutamate synthase (NADPH) small chain: FE785_09995.
- 2-Oxoglutarate <=> Succinyl-CoA. 2-Oxoglutarate + CoA + NAD+ <=> Succinyl-CoA + CO2 + NADH + H+ (R08549, EC 1.2.1.105). Catalysed by dihydrolipoyl dehydrogenase: lpdA.
- L-Glutamate <=> L-Glutamyl-tRNA(Glu). tRNA(Glu) + L-Glutamate + ATP <=> L-Glutamyl-tRNA(Glu) + Diphosphate + AMP (R05578, EC 6.1.1.17). Catalysed by glutamyl-tRNA synthetase: gltX (FE785_05575).
- L-Glutamyl-tRNA(Glu) <=> (S)-4-Amino-5-oxopentanoate. L-Glutamyl-tRNA(Glu) + NADPH + H+ <=> (S)-4-Amino-5-oxopentanoate + tRNA(Glu) + NADP+ (R04109, EC 1.2.1.70). Catalysed by glutamyl-tRNA reductase: FE785_02040.
- (S)-4-Amino-5-oxopentanoate <=> 5-Aminolevulinate. 5-Aminolevulinate <=> (S)-4-Amino-5-oxopentanoate (R02272, EC 5.4.3.8). Catalysed by glutamate-1-semialdehyde 2,1-aminomutase: hemL (FE785_03770).
- 5-Aminolevulinate <=> Porphobilinogen. 2 5-Aminolevulinate <=> Porphobilinogen + 2 H2O (R00036, EC 4.2.1.24). Catalysed by porphobilinogen synthase: hemB (FE785_00690).
- Porphobilinogen <=> Hydroxymethylbilane. 4 Porphobilinogen + H2O <=> Hydroxymethylbilane + 4 Ammonia (R00084, EC 2.5.1.61). Catalysed by hydroxymethylbilane synthase: hemC (FE785_00515).
- Hydroxymethylbilane <=> Uroporphyrinogen III. Hydroxymethylbilane <=> Uroporphyrinogen III + H2O (R03165, EC 4.2.1.75). Catalysed by uroporphyrinogen-III synthase: FE785_00520.
- Uroporphyrinogen III <=> Precorrin 2. 2 S-Adenosyl-L-methionine + Uroporphyrinogen III <=> 2 S-Adenosyl-L-homocysteine + Precorrin 2 (R03194, EC 2.1.1.107). Catalysed by uroporphyrin-III C-methyltransferase / precorrin-2 dehydrogenase / sirohydrochlorin ferrochelatase: cobA (FE785_06105).
- Precorrin 2 <=> Sirohydrochlorin. Precorrin 2 + NAD+ <=> Sirohydrochlorin + NADH + H+ (R03947, EC 1.3.1.76). Catalysed by uroporphyrin-III C-methyltransferase / precorrin-2 dehydrogenase / sirohydrochlorin ferrochelatase: cobA.
- D-Fructose 6-phosphate <=> D-Fructose 1,6-bisphosphate. Diphosphate + D-Fructose 6-phosphate <=> Orthophosphate + D-Fructose 1,6-bisphosphate (R00764, EC 2.7.1.90). Catalysed by ATP-dependent phosphofructokinase / diphosphate-dependent phosphofructokinase: FE785_03730.
- D-Ribose 5-phosphate <=> 5-Phospho-alpha-D-ribose 1-diphosphate. ATP + D-Ribose 5-phosphate <=> AMP + 5-Phospho-alpha-D-ribose 1-diphosphate (R01049, EC 2.7.6.1). Catalysed by ribose-phosphate pyrophosphokinase: FE785_02055.
- D-Lysine <=> 6-Amino-2-oxohexanoate. D-Lysine + 2-Oxo acid <=> 6-Amino-2-oxohexanoate + D-Amino acid (R02851, EC 2.6.1.21). Catalysed by D-alanine transaminase: FE785_03040.
- L-Serine <=> O-Acetyl-L-serine. L-Serine + Acetyl-CoA <=> O-Acetyl-L-serine + CoA (R00586, EC 2.3.1.30). Catalysed by serine O-acetyltransferase: cysE (FE785_08080).
- L-Serine <=> 5,10-Methylenetetrahydromethanopterin. L-Serine + 5,6,7,8-Tetrahydromethanopterin <=> 5,10-Methylenetetrahydromethanopterin + Glycine + H2O (R09099, EC 2.1.2.1). Catalysed by glycine hydroxymethyltransferase: FE785_07085.
- 2-Phospho-D-glycerate <=> 3-Phospho-D-glycerate (R01518, EC 5.4.2.12). Catalysed by 2,3-bisphosphoglycerate-independent phosphoglycerate mutase: FE785_09985.
- alpha-D-Glucose 6-phosphate <=> beta-D-Fructose 6-phosphate (R02740, EC 5.3.1.9). Catalysed by glucose-6-phosphate isomerase: FE785_02510.
- L-Aspartate 4-semialdehyde <=> (2S,4S)-4-Hydroxy-2,3,4,5-tetrahydrodipicolinate. L-Aspartate 4-semialdehyde + Pyruvate <=> (2S,4S)-4-Hydroxy-2,3,4,5-tetrahydrodipicolinate + H2O (R10147, EC 4.3.3.7). Catalysed by 4-hydroxy-tetrahydrodipicolinate synthase: FE785_07140.
- Ammonia <=> L-Glutamine. ATP + L-Glutamate + Ammonia <=> ADP + Orthophosphate + L-Glutamine (R00253, EC 6.3.1.2). Catalysed by glutamine synthetase: glnA (FE785_02865), glnT (FE785_04405).
- 3'-Phosphoadenylyl sulfate <=> Adenylyl sulfate. 3'-Phosphoadenylyl sulfate + H2O <=> Adenylyl sulfate + Orthophosphate (R00508, EC 3.1.3.7). Catalysed by 3'(2'), 5'-bisphosphate nucleotidase: FE785_09220.
- O-Succinyl-L-homoserine + Hydrogen sulfide <=> L-Homocysteine + Succinate (R01288, EC 2.5.1.-). Catalysed by O-succinylhomoserine sulfhydrylase: FE785_03420.
- Hydrogen sulfide <=> Polysulfide. n Hydrogen sulfide + n Quinone <=> Polysulfide + n Hydroquinone (R10152, EC 1.8.5.4). Catalysed by sulfide:quinone oxidoreductase: FE785_06045, FE785_06785.
- Thiosulfate <=> Sulfite. Thiosulfate + Cyanide ion <=> Sulfite + Thiocyanate (R01931, EC 2.8.1.1). Catalysed by thiosulfate sulfurtransferase: FE785_05265, FE785_06900.
- D-Glucose 1-phosphate <=> UDP-glucose. UTP + D-Glucose 1-phosphate <=> Diphosphate + UDP-glucose (R00289, EC 2.7.7.9). Catalysed by UTP--glucose-1-phosphate uridylyltransferase: galU (FE785_02515).
- UDP-glucose <=> UDP-glucuronate. UDP-glucose + H2O + 2 NAD+ <=> UDP-glucuronate + 2 NADH + 2 H+ (R00286, EC 1.1.1.22). Catalysed by UDPglucose 6-dehydrogenase: FE785_02505.
- O-Phospho-L-serine <=> L-Serine. O-Phospho-L-serine + H2O <=> L-Serine + Orthophosphate (R00582, EC 3.1.3.3). Catalysed by phosphoserine phosphatase: serB (FE785_03140).
- (R)-Lactate <=> Pyruvate. (R)-Lactate + NAD+ <=> Pyruvate + NADH + H+ (R00704, EC 1.1.1.28). Catalysed by D-lactate dehydrogenase: FE785_10065.
- D-Fructose <=> D-Fructose 1-phosphate. ATP + D-Fructose <=> ADP + D-Fructose 1-phosphate (R00866, EC 2.7.1.3). Catalysed by ketohexokinase: FE785_07600.
- D-Fructose 1-phosphate <=> Glycerone phosphate. D-Fructose 1-phosphate <=> Glycerone phosphate + D-Glyceraldehyde (R02568, EC 4.1.2.13). Catalysed by fructose-bisphosphate aldolase, class II: FE785_01280.
- beta-D-Glucose <=> D-Glucono-1,5-lactone. beta-D-Glucose + NAD+ <=> D-Glucono-1,5-lactone + NADH + H+ (R01520, EC 1.1.1.47). Catalysed by glucose 1-dehydrogenase: FE785_08315.
- beta-D-Glucose <=> D-Glucono-1,5-lactone. beta-D-Glucose + NADP+ <=> D-Glucono-1,5-lactone + NADPH + H+ (R01521, EC 1.1.1.47). Catalysed by glucose 1-dehydrogenase: FE785_08315.
- beta-D-Glucose <=> beta-D-Glucose 6-phosphate. ATP + beta-D-Glucose <=> ADP + beta-D-Glucose 6-phosphate (R01600, EC 2.7.1.2). Catalysed by glucokinase: FE785_02225, glk (FE785_04415).
- alpha-D-Glucose <=> alpha-D-Glucose 6-phosphate. ATP + alpha-D-Glucose <=> ADP + alpha-D-Glucose 6-phosphate (R01786, EC 2.7.1.2). Catalysed by glucokinase: FE785_02225, glk.
- D-Glucose 1-phosphate <=> alpha-D-Glucose 6-phosphate (R00959, EC 5.4.2.2). Catalysed by phosphoglucomutase: FE785_10100; phosphomannomutase / phosphoglucomutase: FE785_02500.
- Pyridoxamine <=> Pyridoxal. Pyridoxamine + H2O + Oxygen <=> Pyridoxal + Ammonia + Hydrogen peroxide (R01710, EC 1.4.3.5). Catalysed by pyridoxamine 5'-phosphate oxidase: pdxH (FE785_01965).
- Pyridoxine <=> Pyridoxal. Pyridoxine + Oxygen <=> Pyridoxal + Hydrogen peroxide (R01711, EC 1.4.3.5). Catalysed by pyridoxamine 5'-phosphate oxidase: pdxH.
- L-Homoserine <=> O-Phospho-L-homoserine. ATP + L-Homoserine <=> ADP + O-Phospho-L-homoserine (R01771, EC 2.7.1.39). Catalysed by homoserine kinase type II: FE785_00120.
- O-Phospho-L-homoserine <=> L-Threonine. O-Phospho-L-homoserine + H2O <=> L-Threonine + Orthophosphate (R01466, EC 4.2.3.1). Catalysed by threonine synthase: FE785_05715.
- L-Homoserine <=> L-Aspartate 4-semialdehyde. L-Homoserine + NAD+ <=> L-Aspartate 4-semialdehyde + NADH + H+ (R01773, EC 1.1.1.3). Catalysed by homoserine dehydrogenase: FE785_05725.
- L-Homoserine <=> L-Aspartate 4-semialdehyde. L-Homoserine + NADP+ <=> L-Aspartate 4-semialdehyde + NADPH + H+ (R01775, EC 1.1.1.3). Catalysed by homoserine dehydrogenase: FE785_05725.
- L-Homoserine <=> O-Succinyl-L-homoserine. Succinyl-CoA + L-Homoserine <=> CoA + O-Succinyl-L-homoserine (R01777, EC 2.3.1.46). Catalysed by homoserine O-acetyltransferase/O-succinyltransferase: FE785_09510.
- N-Succinyl-LL-2,6-diaminoheptanedioate <=> LL-2,6-Diaminoheptanedioate. N-Succinyl-LL-2,6-diaminoheptanedioate + H2O <=> Succinate + LL-2,6-Diaminoheptanedioate (R02734, EC 3.5.1.18). Catalysed by succinyl-diaminopimelate desuccinylase: dapE (FE785_05940).
- LL-2,6-Diaminoheptanedioate <=> meso-2,6-Diaminoheptanedioate (R02735, EC 5.1.1.7). Catalysed by diaminopimelate epimerase: dapF (FE785_02170).
- meso-2,6-Diaminoheptanedioate <=> L-Lysine. meso-2,6-Diaminoheptanedioate <=> L-Lysine + CO2 (R00451, EC 4.1.1.20). Catalysed by diaminopimelate decarboxylase: lysA (FE785_09560).
- O-Phospho-L-serine <=> 3-Phosphonooxypyruvate. O-Phospho-L-serine + 2-Oxoglutarate <=> 3-Phosphonooxypyruvate + L-Glutamate (R04173, EC 2.6.1.52). Catalysed by phosphoserine aminotransferase: serC (FE785_05400).
- 2,3,4,5-Tetrahydrodipicolinate <=> (2S,4S)-4-Hydroxy-2,3,4,5-tetrahydrodipicolinate. 2,3,4,5-Tetrahydrodipicolinate + NAD+ + H2O <=> (2S,4S)-4-Hydroxy-2,3,4,5-tetrahydrodipicolinate + NADH + H+ (R04198, EC 1.17.1.8). Catalysed by 4-hydroxy-tetrahydrodipicolinate reductase: dapB (FE785_04645).
- 2,3,4,5-Tetrahydrodipicolinate <=> (2S,4S)-4-Hydroxy-2,3,4,5-tetrahydrodipicolinate. 2,3,4,5-Tetrahydrodipicolinate + NADP+ + H2O <=> (2S,4S)-4-Hydroxy-2,3,4,5-tetrahydrodipicolinate + NADPH + H+ (R04199, EC 1.17.1.8). Catalysed by 4-hydroxy-tetrahydrodipicolinate reductase: dapB.
- 2,3,4,5-Tetrahydrodipicolinate <=> N-Succinyl-2-L-amino-6-oxoheptanedioate. Succinyl-CoA + 2,3,4,5-Tetrahydrodipicolinate + H2O <=> CoA + N-Succinyl-2-L-amino-6-oxoheptanedioate (R04365, EC 2.3.1.117). Catalysed by 2,3,4,5-tetrahydropyridine-2,6-dicarboxylate N-succinyltransferase: FE785_05930.
- N-Succinyl-LL-2,6-diaminoheptanedioate <=> N-Succinyl-2-L-amino-6-oxoheptanedioate. N-Succinyl-LL-2,6-diaminoheptanedioate + 2-Oxoglutarate <=> N-Succinyl-2-L-amino-6-oxoheptanedioate + L-Glutamate (R04475, EC 2.6.1.17). Catalysed by acetylornithine/N-succinyldiaminopimelate aminotransferase: FE785_08750.
- Urea-1-carboxylate <=> CO2. Urea-1-carboxylate + H2O <=> 2 CO2 + 2 Ammonia (R00005, EC 3.5.1.54). Catalysed by allophanate hydrolase: atzF (FE785_04420).
- Trinitrotoluene <=> 4-Hydroxylamino-2,6-dinitrotoluene. Trinitrotoluene + 2 NADPH + 2 H+ <=> 4-Hydroxylamino-2,6-dinitrotoluene + 2 NADP+ + H2O (R08014, EC 1.-.-.-). Catalysed by N-ethylmaleimide reductase: FE785_04275.
- Trinitrotoluene <=> 4-Hydroxylamino-2,6-dinitrotoluene. Trinitrotoluene + 2 NADH + 2 H+ <=> 4-Hydroxylamino-2,6-dinitrotoluene + 2 NAD+ + H2O (R08017, EC 1.-.-.-). Catalysed by N-ethylmaleimide reductase: FE785_04275.
- Trinitrotoluene <=> 2-Hydroxylamino-4,6-dinitrotoluene. Trinitrotoluene + 2 NADH + 2 H+ <=> 2-Hydroxylamino-4,6-dinitrotoluene + 2 NAD+ + H2O (R08042, EC 1.-.-.-). Catalysed by N-ethylmaleimide reductase: FE785_04275.
- 4-Nitrobenzoate <=> 4-Hydroxylaminobenzoate. 4-Nitrobenzoate + 2 NADPH + 2 H+ <=> 4-Hydroxylaminobenzoate + 2 NADP+ + H2O (R13557, EC 1.7.1.-). Catalysed by 4-nitrobenzoate reductase: FE785_06390.
- Guanidine <=> Carboxyguanidine. ATP + Guanidine + HCO3- <=> ADP + Orthophosphate + Carboxyguanidine (R13626, EC 6.3.4.26). Catalysed by urea/guanidine carboxylase: uca (FE785_04425).
- Carboxyguanidine <=> Urea-1-carboxylate. Carboxyguanidine + H2O <=> Urea-1-carboxylate + Ammonia (R13628, EC 3.5.1.140). Catalysed by carboxyguanidine deiminase: FE785_04435; carboxyguanidine deiminase: FE785_04430.

[Modules complete in this genome]
- Ectoine biosynthesis, aspartate => ectoine (M00033)
- Sulfur oxidation, SOX system, thiosulfate => sulfate (M00595)
